LF_bin_28_pep (JianfengLiu1/Biohydrogen_GEMs_iMeta): Tyrosine, Tryptophan, and Phenylalanine Metabolism
Organism: an organism or community that the file does not name
12 reactions and 7 genes.
The model file names no subsystems; reactions are grouped by the subsystem or pathway that their identifiers have in BiGG, VMH, KEGG or MetaCyc, so a group may be only a fragment of its pathway.

1. 3-deoxy-D-arabino-heptulosonate 7-phosphate synthetase, EC 2.5.1.54
   D-Erythrose 4-phosphate + H2O + Phosphoenolpyruvate → 2-Dehydro-3-deoxy-D-arabino-heptonate 7-phosphate + Phosphate  (cytosol)
   Genes: LF_bin_28_GM000142

2. 3-dehydroquinate dehydratase, irreversible, EC 4.2.1.10
   3-Dehydroquinate → 3-Dehydroshikimate + H2O  (cytosol)
   Genes: LF_bin_28_GM001260

3. Shikimate dehydrogenase, EC 1.1.1.25, 1.1.1.282
   3-Dehydroshikimate + H+ + Nicotinamide adenine dinucleotide phosphate - reduced ⇌ Nicotinamide adenine dinucleotide phosphate + Shikimate  (cytosol)

4. Phenylalanine transaminase, EC 2.6.1.1, 2.6.1.5, 2.6.1.57, 2.6.1.9
   2-Oxoglutarate + L-Phenylalanine ⇌ L-Glutamate + Phenylpyruvate  (cytosol)
   Genes: LF_bin_28_GM000504

5. Tyrosine transaminase, EC 2.6.1.1, 2.6.1.5, 2.6.1.57, 2.6.1.9
   2-Oxoglutarate + L-Tyrosine ⇌ 3-(4-Hydroxyphenyl)pyruvate + L-Glutamate  (cytosol)
   Genes: LF_bin_28_GM000504

6. 3-phosphoshikimate 1-carboxyvinyltransferase, EC 2.5.1.19
   Phosphoenolpyruvate + Shikimate 5-phosphate ⇌ 5-O-(1-Carboxyvinyl)-3-phosphoshikimate + Phosphate  (cytosol)
   Genes: LF_bin_28_GM001055

7. Chorismate synthase, EC 4.2.3.5
   5-O-(1-Carboxyvinyl)-3-phosphoshikimate → Chorismate + Phosphate  (cytosol)
   Genes: LF_bin_28_GM001054

8. Chorismate mutase, EC 5.4.99.5
   Chorismate → Prephenate  (cytosol)
   Genes: LF_bin_28_GM000142

9. Prephenate dehydrogenase, EC 1.3.1.12
   Nicotinamide adenine dinucleotide + Prephenate → 3-(4-Hydroxyphenyl)pyruvate + CO2 + Nicotinamide adenine dinucleotide - reduced  (cytosol)

10. Prephenate dehydratase, EC 4.2.1.51, 4.2.1.91
   H+ + Prephenate → CO2 + H2O + Phenylpyruvate  (cytosol)

11. Tryptophanase (L-tryptophan), EC 4.1.99.1
   H2O + L-Tryptophan ⇌ Indole + Ammonium + Pyruvate  (cytosol)
   Genes: LF_bin_28_GM001016

12. Tryptophan synthase (indole), EC 4.2.1.122, 4.2.1.20
   Indole + L-Serine → H2O + L-Tryptophan  (cytosol)
   Genes: LF_bin_28_GM000935

Genes: LF_bin_28_GM000142, LF_bin_28_GM001054, LF_bin_28_GM001260, LF_bin_28_GM000504, LF_bin_28_GM001055, LF_bin_28_GM001016, LF_bin_28_GM000935